AGORA2 Escherichia coli 5 0588: Reactions with no subsystem
Organism: Escherichia coli 5 0588
38 reactions and 17 genes.

- ADP [cytosol] + 4 H+ [periplasm] + phosphate [cytosol] -> ATP [cytosol] + H2O [cytosol] + 3 H+ [cytosol]. ATP synthase (four protons for one ATP), periplasmatic, no gene assigned.
- 2 H+ [cytosol] + 0.5 O2 [cytosol] + Ubiquinol-8 [cytosol] -> H2O [cytosol] + 2 H+ [periplasm] + Ubiquinone-8 [cytosol]. cytochrome oxidase bd (ubiquinol-8: 2 protons), periplasmatic, no gene assigned.
- Formate [cytosol] + 3 H+ [cytosol] + Ubiquinone-8 [cytosol] -> CO2 [cytosol] + 2 H+ [periplasm] + Ubiquinol-8 [cytosol]. formate dehydrogenase (quinone-8: 2 protons), periplasmatic, no gene assigned.
- Reduced FMN + Isethionic acid + O2 -> FMN + glycolaldehyde + H2O + H+ + Sulfite in the cytosol. FMNH2-dependent monooxygenase (EC 1.14.14.5), encoded by WP_000055996.1 or EC50588_RS21075.
- Reduced FMN + methanesulfonate + O2 -> formaldehyde + FMN + H2O + H+ + Sulfite in the cytosol. FMNH2-dependent monooxygenase (methanesulfonate) (EC 1.14.14.34, 1.14.14.5, 1.14.14.), encoded by EC50588_RS21075 or WP_000055996.1.
- ethanesulfonate + Reduced FMN + O2 -> Acetaldehyde + FMN + H2O + H+ + Sulfite in the cytosol. FMNH2-dependent monooxygenase (ethanesulfonate), encoded by WP_000055996.1 or EC50588_RS21075.
- butanesulfonate + Reduced FMN + O2 -> Butanal + FMN + H2O + H+ + Sulfite in the cytosol. FMNH2-dependent monooxygenase (butanesulfonate) (EC 1.14.14.5), encoded by WP_000055996.1 or EC50588_RS21075.
- Reduced FMN + hexanesulfonate + O2 -> FMN + H2O + H+ + hexanal + Sulfite in the cytosol. FMN-dependent monooxygenase (hexanesulfonate), encoded by EC50588_RS21075 or WP_000055996.1.
- Reduced FMN + O2 + sulfoacetate -> FMN + glyoxylate + H2O + H+ + Sulfite in the cytosol. FMNH2-dependent monooxygenase (sulfoacetate), encoded by WP_000055996.1 or EC50588_RS21075.
- 2 Fe2+ + H+ + NAD+ <-> 2 Fe3+ + NADH in the cytosol. Fe2 NAD oxidoreductase, encoded by EC50588_RS20455.
- 0.0079397 10-Formyltetrahydrofolate + 0.0079397 2-Demethylmenaquinone 8 + 0.0079397 5-Methyltetrahydrofolate + 0.0079397 acyl carrier protein + 0.0018061 Peptidoglycan polymer (n subunits) + 0.0079397 Adenosylcobalamin + 0.26756 L-alanine + 0.0079397 S-Adenosyl-L-methionine + 0.1934 L-arginine + 0.14833 L-asparagine + 0.14833 L-aspartate + 41.2914 ATP + 0.0079397 calcium(2+) + 0.0079397 Chloride + 0.0085871 cardiolipin (tetraoctadecanoyl, n-C18:0) + 0.0085871 cardiolipin (14-methyl-hexadecanoyl, anteiso-C17) + 0.0085871 cardiolipin (15-methyl-hexadecanoyl, iso-C17) + 0.0079397 CoA + 0.0079397 Co2+ + 0.025039 core oligosaccharide lipid A + 0.026124 CTP + 0.0079397 Cu2+ + 0.056954 L-cysteine + 0.013222 dATP + 0.013652 dCTP + 0.013652 dGTP + DNA replication + 0.013222 dTTP + 0.0079397 FAD + 0.0079397 Fe2+ + 0.0079397 Fe3+ + 0.261 L-glutamine + 0.261 L-glutamate + 0.40933 Glycine + 0.0079397 Reduced glutathione + 0.042403 GTP + 41.257 H+ + 0.081948 L-histidine + 0.27043 L-isoleucine + 0.0079397 potassium + 0.02504 KDO(2)-lipid IV(A) with laurate + 0.34746 L-leucine + 0.3237 L-lysine + 0.1135 L-methionine + 0.0079397 magnesium + 0.0079397 Mn2+ + 0.0079397 Menaquinone 8 + 0.0079397 NAD+ + 0.0079397 NADP+ + 0.0085871 phosphatidylethanolamine (dioctadecanoyl, n-C18:0) + 0.0085871 Phosphatidylethanolamine (14-methyl-hexadecanoyl, anteiso-C17) + 0.0085871 Phosphatidylethanolamine (15-methyl-hexadecanoyl, iso-C17) + 0.0085871 Phosphatidylglycerol (dioctadecanoyl, n-C18:0) + 0.0085871 Phosphatidylglycerol (14-methyl-hexadecanoyl, anteiso-C17) + 0.0085871 Phosphatidylglycerol (15-methyl-hexadecanoyl, iso-C17) + 0.17619 L-phenylalanine + 0.0079397 Protoheme + 0.16103 L-proline + Protein biosynthesis + 0.0079397 Putrescine + 0.0079397 Pyridoxal 5-phosphate + 0.0079397 Ubiquinone-8 + 0.0079397 Riboflavin + RNA transcription + 0.21675 L-serine + 0.0079397 Siroheme + 0.0079397 sulfate + 0.0079397 Spermidine + 0.0079397 5,6,7,8-Tetrahydrofolate + 0.0079397 Thiamine diphosphate + 0.18684 L-threonine + 0.054496 L-tryptophan + 0.11104 L-tyrosine + 0.0018061 Undecaprenyl diphosphate + 0.028225 UTP + 0.30772 L-valine + 0.0079397 Zinc -> 0.0072242 Peptidoglycan polymer (n-1 subunits) + 41.257 ADP + 0.0079397 apoprotein + Produced biomass + 0.0079397 Cobinamide + 0.0079397 5,6-Dimethylbenzimidazole + 45.354 H2O + 41.2491 phosphate + 0.18489 Diphosphate in the cytosol. bio1, no gene assigned.
- H+ + NADH + Riboflavin -> NAD+ + Reduced riboflavin in the cytosol. flavin reductase (NAD) (EC 1.5.1.36, 1.5.1.41), encoded by EC50588_RS02200.
- Reduced ferredoxin + NADP+ -> Oxidized ferredoxin + H+ + NADPH in the cytosol. frdo (EC 1.18.1.2), encoded by EC50588_RS07135 or WP_000796320.1 or WP_071532389.1.
- Reduced ferredoxin -> Oxidized ferredoxin + Hydrogen in the cytosol. hydrogen:ferredoxin oxidoreductase (EC 1.12.7.2), no gene assigned.
- Hydrogen [cytosol] + 2 H+ [cytosol] + Ubiquinone-8 [cytosol] -> 2 H+ [periplasm] + Ubiquinol-8 [cytosol]. hydrogenase (ubiquinone-8: 2 protons), periplasmatic, no gene assigned.
- Hydrogen [cytosol] + 2 H+ [cytosol] + Menaquinone 8 [cytosol] -> 2 H+ [periplasm] + Menaquinol 8 [cytosol]. Hydrogenase (menaquinone8: 2 protons), periplasmatic, no gene assigned.
- 4 H+ [cytosol] + Menaquinol 8 [cytosol] + 0.5 O2 [cytosol] -> H2O [cytosol] + 4 H+ [periplasm] + Menaquinone 8 [cytosol]. Cytochrome oxidase, proton pump (Menaquinol), periplasmatic, no gene assigned.
- H+ + Menaquinone 8 + NADH -> Menaquinol 8 + NAD+ in the cytosol. NADH dehydrogenase (menaquinone-8 & 0 protons) (EC 1.6.5.3), encoded by WP_000211045.1 or EC50588_RS21855.
- 2 H+ [cytosol] + Menaquinol 8 [cytosol] + 0.5 O2 [cytosol] -> H2O [cytosol] + 2 H+ [periplasm] + Menaquinone 8 [cytosol]. cytochrome oxidase bd (menaquinol-8: 2 protons), periplasmatic, no gene assigned.
- Dimethyl sulfoxide + Menaquinol 8 -> Dimethyl sulfide + H2O + Menaquinone 8 in the cytosol. Dimethyl sulfoxide reductase (Menaquinol 8) (EC 1.8.5.3), encoded by EC50588_RS20880 and EC50588_RS20875 and EC50588_RS20870.
- Dimethyl sulfoxide [periplasm] + Menaquinol 8 [cytosol] -> Dimethyl sulfide [periplasm] + H2O [periplasm] + Menaquinone 8 [cytosol]. Dimethyl sulfoxide reductase (Menaquinol), periplasmatic, no gene assigned.
- 2 H+ [periplasm] + 3 Menaquinol 8 [cytosol] + Nitrite [periplasm] -> 2 H2O [periplasm] + 3 Menaquinone 8 [cytosol] + Ammonium [periplasm]. Ammonia-forming cytochrome c nitrite reductase, periplasmic (Menaquinol), periplasmatic, no gene assigned.
- 2 H+ [cytosol] + Menaquinol 8 [cytosol] + Nitrate [cytosol] -> H2O [cytosol] + 2 H+ [periplasm] + Menaquinone 8 [cytosol] + Nitrite [cytosol]. Nitrate reductase (Menaquinol-8), periplasmatic, no gene assigned.
- Menaquinol 8 [cytosol] + Nitrate [periplasm] -> H2O [periplasm] + Menaquinone 8 [cytosol] + Nitrite [periplasm]. Respiratory nitrate reductase, periplasmic (Menaquinol), periplasmatic, no gene assigned.
- 2 H+ [periplasm] + Nitrite [periplasm] + 3 Ubiquinol-8 [cytosol] -> 2 H2O [periplasm] + Ammonium [periplasm] + 3 Ubiquinone-8 [cytosol]. Ammonia-forming cytochrome c nitrite reductase, periplasmic (Ubiquinol), periplasmatic, no gene assigned.
- H+ + Menaquinol 8 + Trimethylamine N-oxide -> H2O + Menaquinone 8 + trimethylamine in the cytosol. Trimethylamine N-oxide reductase (menaquinol 8) (EC 1.6.6.9), encoded by EC50588_RS20870 and EC50588_RS20875 and EC50588_RS20880.
- H+ [periplasm] + Menaquinol 8 [cytosol] + Trimethylamine N-oxide [periplasm] -> H2O [periplasm] + Menaquinone 8 [cytosol] + trimethylamine [periplasm]. Trimethylamine N-oxide reductase menaquinol 8 (extracellular) irreversible, periplasmatic, no gene assigned.
- 2-Demethylmenaquinol 8 [cytosol] + H+ [periplasm] + Trimethylamine N-oxide [periplasm] <-> 2-Demethylmenaquinone 8 [cytosol] + H2O [periplasm] + trimethylamine [periplasm]. Trimethylamine N-oxide reductase demethylmenaquinol 8 (extracellular), periplasmatic, no gene assigned.
- 2-Demethylmenaquinone 8 + Hydrogen -> 2-Demethylmenaquinol 8 in the cytosol. Hydrogenase (Demethylmenaquinone-8: 2 protons) (EC 1.12.99.6), encoded by (EC50588_RS21255 or EC50588_RS10910) and (EC50588_RS10895 or EC50588_RS21260).
- 2-Demethylmenaquinol 8 + Dimethyl sulfoxide -> 2-Demethylmenaquinone 8 + Dimethyl sulfide + H2O in the cytosol. Dimethyl sulfoxide reductase (Demethylmenaquinol 8) (EC 1.8.5.3), encoded by EC50588_RS20870 and EC50588_RS20875 and EC50588_RS20880.
- 2-Demethylmenaquinone 8 + H+ + NADH -> 2-Demethylmenaquinol 8 + NAD+ in the cytosol. NADH dehydrogenase (demethylmenaquinone-8 & 0 protons) (EC 1.6.5.3), encoded by WP_000211045.1 or EC50588_RS21855.
- 2-Demethylmenaquinol 8 [cytosol] + Dimethyl sulfoxide [periplasm] -> 2-Demethylmenaquinone 8 [cytosol] + Dimethyl sulfide [periplasm] + H2O [periplasm]. Dimethyl sulfoxide reductase (2-demethylmenaquinone), periplasmatic, no gene assigned.
- 2-Demethylmenaquinol 8 + H+ + Trimethylamine N-oxide -> 2-Demethylmenaquinone 8 + H2O + trimethylamine in the cytosol. Trimethylamine N-oxide reductase (demethylmenaquinol 8) (EC 1.6.6.9), encoded by EC50588_RS20870 and EC50588_RS20880 and EC50588_RS20875.
- H+ + NADH + Ubiquinone-8 -> NAD+ + Ubiquinol-8 in the cytosol. NADH dehydrogenase (ubiquinone-8 ) (EC 1.6.5.3), encoded by EC50588_RS21855 or WP_000211045.1.
- 4.5 H+ [cytosol] + NADH [cytosol] + Ubiquinone-8 [cytosol] -> 3.5 H+ [periplasm] + NAD+ [cytosol] + Ubiquinol-8 [cytosol]. NADH dehydrogenase (ubiquinone-8 & 3.5 protons), periplasmatic, no gene assigned.
- 2 H+ [cytosol] + Nitrate [cytosol] + Ubiquinol-8 [cytosol] -> H2O [cytosol] + 2 H+ [periplasm] + Nitrite [cytosol] + Ubiquinone-8 [cytosol]. Nitrate reductase (Ubiquinol-8), periplasmatic, no gene assigned.
- Nitrate [periplasm] + Ubiquinol-8 [cytosol] -> H2O [periplasm] + Nitrite [periplasm] + Ubiquinone-8 [cytosol]. Respiratory nitrate reductase, periplasmic (Ubiquinol), periplasmatic, no gene assigned.
- Glycerol 3-phosphate + Chinone <-> Dihydroxyacetone phosphate + Hydroquinone in the cytosol. sn-glycerol 3-phosphate:quinone oxidoreductase, encoded by WP_000448147.1.

Genes: EC50588_RS20880, EC50588_RS20875, EC50588_RS20870, WP_000055996.1, EC50588_RS21075, EC50588_RS20455, EC50588_RS02200, EC50588_RS07135, WP_000796320.1, WP_071532389.1, EC50588_RS21255, EC50588_RS10910, EC50588_RS10895, EC50588_RS21260, WP_000211045.1, EC50588_RS21855, WP_000448147.1